A KEGG organism pathway
Organism: Francisella orientalis Toba 04 (Prokaryotes > Bacteria > other Gammaproteobacteria > Francisella)
The steps and any description are KEGG's general ones. This genome's genes are matched to them by orthology.

Reaction sequence 1 (genes listed for only part of it)
1) Pyruvate => (S)-2-Acetolactate. (S)-2-Acetolactate + CO2 <=> 2 Pyruvate (R00226, EC 2.2.1.6). Catalysed by acetolactate synthase I/III small subunit: OOM_1339.
2) (S)-2-Acetolactate => 3-Hydroxy-3-methyl-2-oxobutanoic acid. Reaction R05071. No gene is listed for this step.
3) 3-Hydroxy-3-methyl-2-oxobutanoic acid => (R)-2,3-Dihydroxy-3-methylbutanoate. Reaction R04440. No gene is listed for this step.
4) (R)-2,3-Dihydroxy-3-methylbutanoate => 3-Methyl-2-oxobutanoic acid. (R)-2,3-Dihydroxy-3-methylbutanoate <=> 3-Methyl-2-oxobutanoic acid + H2O (R04441, EC 4.2.1.9). Catalysed by dihydroxy-acid dehydratase: OOM_1336.
5) 3-Methyl-2-oxobutanoic acid <=> L-Valine. L-Valine + 2-Oxoglutarate <=> 3-Methyl-2-oxobutanoic acid + L-Glutamate (R01214, EC 2.6.1.42). Catalysed by branched-chain amino acid aminotransferase: OOM_0041.
6) New starting compound: 2-Oxobutanoate => (S)-2-Aceto-2-hydroxybutanoate. Pyruvate + 2-Oxobutanoate <=> (S)-2-Aceto-2-hydroxybutanoate + CO2 (R08648, EC 2.2.1.6). Catalysed by acetolactate synthase I/III small subunit: OOM_1339.
7) (S)-2-Aceto-2-hydroxybutanoate => (R)-3-Hydroxy-3-methyl-2-oxopentanoate. Reaction R05069. No gene is listed for this step.
8) (R)-3-Hydroxy-3-methyl-2-oxopentanoate => (R)-2,3-Dihydroxy-3-methylpentanoate. Reaction R05068. No gene is listed for this step.
9) (R)-2,3-Dihydroxy-3-methylpentanoate => (S)-3-Methyl-2-oxopentanoic acid. (R)-2,3-Dihydroxy-3-methylpentanoate <=> (S)-3-Methyl-2-oxopentanoic acid + H2O (R05070, EC 4.2.1.9). Catalysed by dihydroxy-acid dehydratase: OOM_1336.
10) (S)-3-Methyl-2-oxopentanoic acid <=> L-Isoleucine. L-Isoleucine + 2-Oxoglutarate <=> (S)-3-Methyl-2-oxopentanoic acid + L-Glutamate (R02199, EC 2.6.1.42). Catalysed by branched-chain amino acid aminotransferase: OOM_0041.

Reaction sequence 2 (genes listed for only part of it)
1) L-Glutamate => N-Acetyl-L-glutamate. Acetyl-CoA + L-Glutamate <=> CoA + N-Acetyl-L-glutamate (R00259, EC 2.3.1.1). Catalysed by glutamate N-acetyltransferase / amino-acid N-acetyltransferase: OOM_0253.
2) N-Acetyl-L-glutamate => N-Acetyl-L-glutamate 5-phosphate. ATP + N-Acetyl-L-glutamate <=> ADP + N-Acetyl-L-glutamate 5-phosphate (R02649, EC 2.7.2.8). Catalysed by acetylglutamate kinase: OOM_0252.
3) N-Acetyl-L-glutamate 5-phosphate => N-Acetyl-L-glutamate 5-semialdehyde. N-Acetyl-L-glutamate 5-semialdehyde + Orthophosphate + NADP+ <=> N-Acetyl-L-glutamate 5-phosphate + NADPH + H+ (R03443, EC 1.2.1.38). Catalysed by N-acetyl-gamma-glutamyl-phosphate reductase: OOM_0254.
4) N-Acetyl-L-glutamate 5-semialdehyde => N-Acetylornithine. Reaction R02283. No gene is listed for this step.
5) N-Acetylornithine => L-Ornithine. N-Acetylornithine + L-Glutamate <=> L-Ornithine + N-Acetyl-L-glutamate (R02282, EC 2.3.1.35). Catalysed by glutamate N-acetyltransferase / amino-acid N-acetyltransferase: OOM_0253.

Reaction sequence 3 (genes listed for only part of it)
1) Oxaloacetate + Acetyl-CoA => Citrate. Citrate + CoA <=> Acetyl-CoA + H2O + Oxaloacetate (R00351, EC 2.3.3.1). Catalysed by citrate synthase: OOM_0566.
2) Citrate => Isocitrate. Reaction R01325 then R01900 or R01324. No gene is listed for this step.
3) Isocitrate => 2-Oxoglutarate. Isocitrate + NADP+ <=> Oxalosuccinate + NADPH + H+ (R01899, EC 1.1.1.42). Catalysed by isocitrate dehydrogenase: OOM_0805. Then: Oxalosuccinate <=> 2-Oxoglutarate + CO2 (R00268, EC 1.1.1.42). Catalysed by isocitrate dehydrogenase: OOM_0805. Alternatively: Isocitrate + NADP+ <=> 2-Oxoglutarate + CO2 + NADPH + H+ (R00267, EC 1.1.1.42). Catalysed by isocitrate dehydrogenase: OOM_0805.

Further reactions
* (R)-2-Methylmalate => 2-Methylmaleate. (R)-2-Methylmalate <=> 2-Methylmaleate + H2O (R03896, EC 4.2.1.35). Catalysed by 3-isopropylmalate/(R)-2-methylmalate dehydratase small subunit: OOM_0038.
* 2-Methylmaleate => D-erythro-3-Methylmalate. 2-Methylmaleate + H2O <=> D-erythro-3-Methylmalate (R03898, EC 4.2.1.35). Catalysed by 3-isopropylmalate/(R)-2-methylmalate dehydratase small subunit: OOM_0038.
* alpha-Isopropylmalate => 2-Isopropylmaleate. alpha-Isopropylmalate <=> 2-Isopropylmaleate + H2O (R03968, EC 4.2.1.33). Catalysed by 3-isopropylmalate/(R)-2-methylmalate dehydratase small subunit: OOM_0038.
* 2-Isopropylmaleate => (2R,3S)-3-Isopropylmalate. (2R,3S)-3-Isopropylmalate <=> 2-Isopropylmaleate + H2O (R04001, EC 4.2.1.33). Catalysed by 3-isopropylmalate/(R)-2-methylmalate dehydratase small subunit: OOM_0038.
* L-Aspartate => 4-Phospho-L-aspartate. ATP + L-Aspartate <=> ADP + 4-Phospho-L-aspartate (R00480, EC 2.7.2.4). Catalysed by aspartate kinase: OOM_1781.
* 4-Phospho-L-aspartate => L-Aspartate 4-semialdehyde. L-Aspartate 4-semialdehyde + Orthophosphate + NADP+ <=> 4-Phospho-L-aspartate + NADPH + H+ (R02291, EC 1.2.1.11). Catalysed by aspartate-semialdehyde dehydrogenase: OOM_1093.
* Links 2-Oxoglutarate + L-Phenylalanine and L-Glutamate + Phenylpyruvate. L-Phenylalanine + 2-Oxoglutarate <=> Phenylpyruvate + L-Glutamate (R00694, EC 2.6.1.1). Catalysed by aspartate aminotransferase: OOM_0398, OOM_1718.
* Links 2-Oxoglutarate + L-Tyrosine and L-Glutamate + 3-(4-Hydroxyphenyl)pyruvate. L-Tyrosine + 2-Oxoglutarate <=> 3-(4-Hydroxyphenyl)pyruvate + L-Glutamate (R00734, EC 2.6.1.1). Catalysed by aspartate aminotransferase: OOM_0398, OOM_1718.
* 2-Oxoglutarate => Succinyl-CoA. 2-Oxoglutarate + CoA + NAD+ <=> Succinyl-CoA + CO2 + NADH + H+ (R08549, EC 1.2.1.105). Catalysed by 2-oxoglutarate dehydrogenase E1 component: OOM_0571; dihydrolipoyl dehydrogenase: OOM_0733; 2-oxoglutarate dehydrogenase E2 component (dihydrolipoamide succinyltransferase): OOM_0572.
* 2-Oxoadipate => Glutaryl-CoA. 2-Oxoadipate + CoA + NAD+ <=> Glutaryl-CoA + CO2 + NADH + H+ (R01933, EC 1.2.1.-). Catalysed by dihydrolipoyl dehydrogenase: OOM_0733; 2-oxoglutarate dehydrogenase E2 component (dihydrolipoamide succinyltransferase): OOM_0572.
* Pyruvate => Acetyl-CoA. Pyruvate + CoA + NAD+ <=> Acetyl-CoA + CO2 + NADH + H+ (R00209, EC 1.2.1.104). Catalysed by pyruvate dehydrogenase E1 component: OOM_0731; dihydrolipoyl dehydrogenase: OOM_0733; pyruvate dehydrogenase E2 component (dihydrolipoyllysine-residue acetyltransferase): OOM_0732.
* 3-Methyl-2-oxobutanoic acid => 2-Methylpropanoyl-CoA. 3-Methyl-2-oxobutanoic acid + CoA + NAD+ <=> 2-Methylpropanoyl-CoA + CO2 + NADH + H+ (R01210, EC 1.2.1.25). Catalysed by dihydrolipoyl dehydrogenase: OOM_0733.
* 2-Oxobutanoate <=> (S)-2-Aminobutanoate. (S)-2-Aminobutanoate + 2-Oxoglutarate <=> 2-Oxobutanoate + L-Glutamate (R10991, EC 2.6.1.42). Catalysed by branched-chain amino acid aminotransferase: OOM_0041.
* (S)-3-Methyl-2-oxopentanoic acid => (S)-2-Methylbutanoyl-CoA. (S)-3-Methyl-2-oxopentanoic acid + CoA + NAD+ <=> (S)-2-Methylbutanoyl-CoA + CO2 + NADH + H+ (R03171, EC 1.2.1.25). Catalysed by dihydrolipoyl dehydrogenase: OOM_0733.
* Oxaloacetate <=> L-Aspartate. L-Aspartate + 2-Oxoglutarate <=> Oxaloacetate + L-Glutamate (R00355, EC 2.6.1.1). Catalysed by aspartate aminotransferase: OOM_0398, OOM_1718.
* alpha-Isopropylmalate => (2R,3S)-3-Isopropylmalate. (2R,3S)-3-Isopropylmalate <=> alpha-Isopropylmalate (R10170, EC 4.2.1.33). Catalysed by 3-isopropylmalate/(R)-2-methylmalate dehydratase small subunit: OOM_0038.
* 4-Methyl-2-oxopentanoate <=> L-Leucine. L-Leucine + 2-Oxoglutarate <=> 4-Methyl-2-oxopentanoate + L-Glutamate (R01090, EC 2.6.1.42). Catalysed by branched-chain amino acid aminotransferase: OOM_0041.
* 4-Methyl-2-oxopentanoate => 3-Methylbutanoyl-CoA. 4-Methyl-2-oxopentanoate + CoA + NAD+ <=> 3-Methylbutanoyl-CoA + CO2 + NADH + H+ (R01651, EC 1.2.1.25). Catalysed by dihydrolipoyl dehydrogenase: OOM_0733.
* Links 2-Oxo-5-methylthiopentanoic acid and Homomethionine. 2-Oxo-5-methylthiopentanoic acid + L-Amino acid <=> Homomethionine + 2-Oxo acid (R08622, EC 2.6.1.-). Catalysed by branched-chain amino acid aminotransferase: OOM_0041.
* Links 2-Oxo-6-methylthiohexanoic acid and Dihomomethionine. 2-Oxo-6-methylthiohexanoic acid + L-Amino acid <=> Dihomomethionine + 2-Oxo acid (R08626, EC 2.6.1.-). Catalysed by branched-chain amino acid aminotransferase: OOM_0041.

This pathway is 2-Oxocarboxylic acid metabolism - Francisella orientalis Toba 04.
KEGG pathway fna01210
Class: Pathway map

Modules complete in this genome
* Citrate cycle, second carbon oxidation, 2-oxoglutarate => oxaloacetate (M00011)
* Pyruvate oxidation, pyruvate => acetyl-CoA (M00307)
